Retinol metabolism in Ligilactobacillus salivarius
Subsystem of Lactobacillus salivarius strain KLA002 (Tjmoutinho/Lactobacillus), a genome-scale metabolic model of Ligilactobacillus salivarius. It holds 4 reactions and 4 genes.
The model file names no subsystems; reactions are grouped by the subsystem or pathway that their identifiers have in BiGG, VMH, KEGG or MetaCyc, so a group may be only a fragment of its pathway.

- Palmitoyl-CoA + Retinol <=> CoA + Retinol palmitate in the cytosol. Palmitoyl-CoA:retinol O-acyltransferase (EC 2.3.1.76), encoded by 1624__SBML_DOTTSBML_DOT__peg_._334.
- Retinol + Acyl-CoA <=> CoA + H+ + Retinyl ester in the cytosol. Acyl-CoA:retinol O-acyltransferase (EC 2.3.1.76), encoded by 1624__SBML_DOTTSBML_DOT__peg_._334.
- NAD + Retinol <=> NADH + H+ + Retinal in the cytosol. Retinol:NAD+ oxidoreductase (EC 1.1.1.1, 1.1.1.105), encoded by 1624__SBML_DOTTSBML_DOT__peg_._1296 or 1624__SBML_DOTTSBML_DOT__peg_._1762 or 1624__SBML_DOTTSBML_DOT__peg_._389.
- Palmitoyl-CoA + 11-cis-Retinol <=> CoA + 11-cis-Retinyl palmitate in the cytosol. Palmitoyl-CoA:retinol O-acyltransferase (EC 2.3.1.76), encoded by 1624__SBML_DOTTSBML_DOT__peg_._334.

Genes: 1624__SBML_DOTTSBML_DOT__peg_._334, 1624__SBML_DOTTSBML_DOT__peg_._1296, 1624__SBML_DOTTSBML_DOT__peg_._1762, 1624__SBML_DOTTSBML_DOT__peg_._389